Organism: Saccharomyces cerevisiae S288C
Source: YMDB

Proteins
Probable 1-acyl-sn-glycerol-3-phosphate acyltransferase (SLC1, YDL052C, P33333); Glycerol-3-phosphate O-acyltransferase 1 (GPT1, YBL011W, P32784); Glycerol-3-phosphate O-acyltransferase 2 (GPT2, YKR067W, P36148); Lysophospholipid acyltransferase (ALE1, YOR175C, Q08548); CDP-diacylglycerol--glycerol-3-phosphate 3-phosphatidyltransferase (PGS1, YCL004W, P25578); Phosphatidate cytidylyltransferase (CDS1, YBR029C, P38221); Cardiolipin synthase (CRD1, YDL142C, Q07560); Lipase 5 (TGL5, YOR081C, Q12043); Lipase 4 (TGL4, YKR089C, P36165); Phosphatidylglycerophosphatase GEP4, mitochondrial (GEP4, YHR100C, P38812); Taz1p (N1NWI7); Cld1p (N1P9W4); Mitochondrial distribution and morphology protein 35 (MDM35, YKL053C-A, O60200); Mitochondrial distribution and morphology protein 10 (MDM10, YAL010C, P18409); Maintenance of mitochondrial morphology protein 1 (MMM1, YLL006W, P41800); Mitochondrial distribution and morphology protein 34 (MDM34, YGL219C, P53083); Phosphatidate cytidylyltransferase, mitochondrial (TAM41, YGR046W, P53230); Protein UPS1, mitochondrial (UPS1, YLR193C, Q05776); Lysophosphatidic acid:oleoyl-CoA acyltransferase 1 (LOA1, YPR139C, Q06508); Mitochondrial distribution and morphology protein 12 (MDM12, YOL009C, Q92328)

Metabolites
Coenzyme A; Glycerol 3-phosphate; Pyrophosphate; LPA(16:0/0:0); Cytidine triphosphate; Palmityl-CoA; Dihydroxyacetone phosphate; Cytidine monophosphate; NADPH; NADP; hexadec-2-enoyl-CoA; palmitoyl-CoA; hydron; water; phosphate; PA(16:0/16:1(9Z)); CL(10:0/12:0/23:1(11Z)/25:1(9Z)); 1-MLCL(0:0/16:0/16:0/16:0); 2-MLCL(16:0/16:0/16:0/0:0); CDP-DG(10:0/12:0); CDP-DG(23:1(11Z)/25:1(9Z)); PA(10:0/12:0); PGP(16:0/16:0); PG(16:0/16:0); Glycerone phosphate

Reactions of these enzymes among the pathway's metabolites
1. PA(10:0/12:0) + Hydrogen Ion + Cytidine triphosphate => Pyrophosphate + CDP-DG(10:0/12:0); enzyme: Phosphatidate cytidylyltransferase (CDS1), Phosphatidate cytidylyltransferase, mitochondrial (TAM41)
2. CDP-DG(10:0/12:0) + Glycerol 3-phosphate => PGP(16:0/16:0) + Hydrogen Ion + Cytidine monophosphate; enzyme: CDP-diacylglycerol--glycerol-3-phosphate 3-phosphatidyltransferase (PGS1)
3. PGP(16:0/16:0) + water => phosphate + PG(16:0/16:0); enzyme: Phosphatidylglycerophosphatase GEP4, mitochondrial (GEP4)
4. PG(16:0/16:0) + CDP-DG(23:1(11Z)/25:1(9Z)) => Cytidine monophosphate + Hydrogen Ion + CL(10:0/12:0/23:1(11Z)/25:1(9Z)); enzyme: Cardiolipin synthase (CRD1)
5. CL(10:0/12:0/23:1(11Z)/25:1(9Z)) => 1-MLCL(0:0/16:0/16:0/16:0); enzyme: Cld1p (N1P9W4)
6. 2-MLCL(16:0/16:0/16:0/0:0) => CL(10:0/12:0/23:1(11Z)/25:1(9Z)); enzyme: Taz1p (N1NWI7)

Pathway: Cardiolipin Biosynthesis CL(10:0/12:0/23:1(11Z)/25:1(9Z)) (PW003980)